Metabolic pathways - Pseudomonas aeruginosa MTB-1 (part 8 of 10)
KEGG pathway paem01100
Organism: Pseudomonas aeruginosa MTB-1 (Prokaryotes > Bacteria > other Gammaproteobacteria > Pseudomonas)
The steps and any description are KEGG's general ones. This genome's genes are matched to them by orthology.

[Further reactions]
D-Phenylalanine <=> Phenylpyruvate. D-Phenylalanine + H2O + Quinone <=> Phenylpyruvate + Ammonia + Hydroquinone (R01374, EC 1.4.5.1). Catalysed by D-amino-acid dehydrogenase: U769_27795, U769_29180.
Phenylpyruvate <=> 2-Hydroxyphenylacetate. Phenylpyruvate + Oxygen <=> 2-Hydroxyphenylacetate + CO2 (R01372, EC 1.13.11.27). Catalysed by 4-hydroxyphenylpyruvate dioxygenase: U769_21485.
2-Phenylacetamide <=> Phenylacetic acid. 2-Phenylacetamide + H2O <=> Phenylacetic acid + Ammonia (R02540, EC 3.5.1.4). Catalysed by amidase: U769_04035, amiE (U769_08015), U769_22865, U769_23385.
Phenylacetic acid <=> Phenylacetaldehyde. Phenylacetaldehyde + NAD+ + H2O <=> Phenylacetic acid + NADH + H+ (R02536, EC 1.2.1.39). Catalysed by phenylacetaldehyde dehydrogenase: U769_04475.
2,5-Dihydroxybenzoate <=> Maleylpyruvate. 2,5-Dihydroxybenzoate + Oxygen <=> Maleylpyruvate (R02656, EC 1.13.11.4). Catalysed by gentisate 1,2-dioxygenase: U769_12875.
3-Fumarylpyruvate <=> Fumarate + Pyruvate. 3-Fumarylpyruvate + H2O <=> Fumarate + Pyruvate (R01085, EC 3.7.1.20). Catalysed by fumarylpyruvate hydrolase: U769_12870.
L-Phenylalanine <=> N-Acetyl-L-phenylalanine. Acetyl-CoA + L-Phenylalanine <=> CoA + N-Acetyl-L-phenylalanine (R00693, EC 2.3.1.53). Catalysed by L-phenylalanine/L-methionine N-acetyltransferase: U769_18885.
L-Phenylalanine <=> L-Tyrosine. Tetrahydrobiopterin + L-Phenylalanine + Oxygen <=> Dihydrobiopterin + L-Tyrosine + H2O (R01795, EC 1.14.16.1). Catalysed by phenylalanine-4-hydroxylase: phhA (U769_21450).
4-Hydroxyphenylacetaldehyde <=> 4-Hydroxyphenylacetate. 4-Hydroxyphenylacetaldehyde + NAD+ + H2O <=> 4-Hydroxyphenylacetate + NADH + H+ (R02695, EC 1.2.1.39). Catalysed by phenylacetaldehyde dehydrogenase: U769_04475.
4-Hydroxyphenylacetate <=> 3,4-Dihydroxyphenylacetate. 4-Hydroxyphenylacetate + Oxygen + NADH + H+ <=> 3,4-Dihydroxyphenylacetate + NAD+ + H2O (R02698, EC 1.14.14.9). Catalysed by 4-hydroxyphenylacetate 3-monooxygenase: U769_04385; flavin reductase (NADH): U769_04380.
Mandelonitrile <=> Prunasin. Prunasin + H2O <=> Mandelonitrile + D-Glucose (R02558, EC 3.2.1.21). Catalysed by beta-glucosidase: U769_17095.
Prunasin <=> Amygdalin. Prunasin + D-Glucose <=> Amygdalin + H2O (R02985, EC 3.2.1.21). Catalysed by beta-glucosidase: U769_17095.
Quercetin <=> Isoquercitrin. Isoquercitrin + H2O <=> Quercetin + beta-D-Glucose (R13065, EC 3.2.1.21). Catalysed by beta-glucosidase: U769_17095.
Itaconate <=> Itaconyl-CoA. ATP + Itaconate + CoA <=> ADP + Orthophosphate + Itaconyl-CoA (R02404, EC 6.2.1.5). Catalysed by succinyl-CoA synthetase alpha subunit: U769_17795; succinyl-CoA synthetase beta subunit: sucC.
Itaconate <=> Itaconyl-CoA. Succinyl-CoA + Itaconate <=> Succinate + Itaconyl-CoA (R02407, EC 2.8.3.-). Catalysed by itaconate CoA-transferase: U769_21400.
GTP <=> GMP. GTP + H2O <=> GMP + Diphosphate (R00426, EC 3.6.1.9). Catalysed by nucleoside triphosphate diphosphatase: U769_21115.
GTP <=> Guanosine 3'-diphosphate 5'-triphosphate. ATP + GTP <=> AMP + Guanosine 3'-diphosphate 5'-triphosphate (R00429, EC 2.7.6.5). Catalysed by GTP pyrophosphokinase: U769_21120; GTP diphosphokinase / guanosine-3',5'-bis(diphosphate) 3'-diphosphatase: U769_29345.
Guanosine 3'-diphosphate 5'-triphosphate <=> Guanosine 3',5'-bis(diphosphate). Guanosine 3'-diphosphate 5'-triphosphate + H2O <=> Guanosine 3',5'-bis(diphosphate) + Orthophosphate (R03409, EC 3.6.1.11, 3.6.1.40). Catalysed by exopolyphosphatase / guanosine-5'-triphosphate,3'-diphosphate pyrophosphatase: U769_28855.
Guanosine 3',5'-bis(diphosphate) <=> GDP. Guanosine 3',5'-bis(diphosphate) + H2O <=> GDP + Diphosphate (R00336, EC 3.1.7.2). Catalysed by GTP diphosphokinase / guanosine-3',5'-bis(diphosphate) 3'-diphosphatase: U769_29345.
GDP <=> GTP. GTP + Pyruvate <=> GDP + Phosphoenolpyruvate (R00430, EC 2.7.1.40). Catalysed by pyruvate kinase: U769_18270, U769_23320.
GTP <=> 3',5'-Cyclic GMP. GTP <=> 3',5'-Cyclic GMP + Diphosphate (R00434, EC 4.6.1.1). Catalysed by adenylate cyclase: U769_08825; adenylate cyclase, class 1: U769_29015.
Guanine <=> GMP. GMP + Diphosphate <=> Guanine + 5-Phospho-alpha-D-ribose 1-diphosphate (R01229, EC 2.4.2.22, 2.4.2.8). Catalysed by hypoxanthine phosphoribosyltransferase: U769_25435; xanthine phosphoribosyltransferase: U769_29150.
Xanthine <=> Xanthosine 5'-phosphate. Xanthosine 5'-phosphate + Diphosphate <=> Xanthine + 5-Phospho-alpha-D-ribose 1-diphosphate (R02142, EC 2.4.2.22, 2.4.2.8). Catalysed by hypoxanthine phosphoribosyltransferase: U769_25435; xanthine phosphoribosyltransferase: U769_29150.
Xanthosine 5'-phosphate <=> Xanthosine. Xanthosine 5'-phosphate + H2O <=> Xanthosine + Orthophosphate (R02719, EC 3.1.3.5). Catalysed by 5'/3'-nucleotidase: U769_06765.
Xanthosine <=> Xanthine. Xanthosine + Orthophosphate <=> Xanthine + alpha-D-Ribose 1-phosphate (R02297, EC 2.4.2.1). Catalysed by purine/pyrimidine-nucleoside phosphorylase: U769_17875.
dGTP <=> dGMP. dGTP + H2O <=> dGMP + Diphosphate (R01855, EC 3.6.1.-). Catalysed by XTP/dITP diphosphohydrolase: U769_01995.
dGTP <=> Deoxyguanosine. dGTP + H2O <=> Deoxyguanosine + Triphosphate (R01856, EC 3.1.5.1). Catalysed by dGTPase: U769_09710, U769_20135.
Deoxyguanosine <=> dGMP. dGMP + H2O <=> Deoxyguanosine + Orthophosphate (R01968, EC 3.1.3.5). Catalysed by 5'/3'-nucleotidase: U769_06765.
GTP <=> dGTP. GTP + Formate <=> dGTP + CO2 + H2O (R11633, EC 1.1.98.6). Catalysed by ribonucleoside-triphosphate reductase (formate): U769_16045.
Dihydrofolate <=> Folate. Dihydrofolate + NAD+ <=> Folate + NADH + H+ (R02235, EC 1.5.1.3). Catalysed by dihydrofolate reductase: U769_01800.
Folate <=> Tetrahydrofolate. Tetrahydrofolate + 2 NAD+ <=> Folate + 2 NADH + 2 H+ (R00937, EC 1.5.1.3). Catalysed by dihydrofolate reductase: U769_01800.
Tetrahydrofolate <=> 10-Formyltetrahydrofolate. 10-Formyltetrahydrofolate + H2O <=> Formate + Tetrahydrofolate (R00944, EC 3.5.1.10). Catalysed by formyltetrahydrofolate deformylase: U769_23245, U769_29785.
Folinic acid <=> 5,10-Methenyltetrahydrofolate. ATP + Folinic acid + H+ <=> ADP + Orthophosphate + 5,10-Methenyltetrahydrofolate (R02301, EC 6.3.3.2). Catalysed by 5-formyltetrahydrofolate cyclo-ligase: U769_28785.
Tetrahydrofolate <=> 10-Formyltetrahydrofolate. L-Methionyl-tRNA + 10-Formyltetrahydrofolate <=> Tetrahydrofolate + N-Formylmethionyl-tRNA (R03940, EC 2.1.2.9). Catalysed by methionyl-tRNA formyltransferase: U769_00090.
Tetrahydrofolate <=> 5,10-Methenyltetrahydrofolate. 5'-Phosphoribosylglycinamide + 5,10-Methenyltetrahydrofolate + H2O <=> 5'-Phosphoribosyl-N-formylglycinamide + Tetrahydrofolate (R04326, EC 2.1.2.2). Catalysed by phosphoribosylglycinamide formyltransferase 1: purN.
Folate <=> Tetrahydrofolate. Tetrahydrofolate + 2 NADP+ <=> Folate + 2 NADPH + 2 H+ (R00940, EC 1.5.1.3). Catalysed by dihydrofolate reductase: U769_01800.
Dihydrofolate <=> Folate. Dihydrofolate + NADP+ <=> Folate + NADPH + H+ (R02236, EC 1.5.1.3). Catalysed by dihydrofolate reductase: U769_01800.
L-Methionine <=> Methanethiol. O-Acetyl-L-homoserine + Methanethiol <=> L-Methionine + Acetate (R00651, EC 2.5.1.49). Catalysed by O-acetylhomoserine (thiol)-lyase: U769_27500.
Thiosulfate <=> Sulfite. Thiosulfate + Cyanide ion <=> Sulfite + Thiocyanate (R01931, EC 2.8.1.1). Catalysed by thiosulfate/3-mercaptopyruvate sulfurtransferase: U769_19290, U769_27155; thiosulfate sulfurtransferase: glpE (U769_03015).
P1,P4-Bis(5'-adenosyl)tetraphosphate <=> ADP. P1,P4-Bis(5'-adenosyl)tetraphosphate + H2O <=> 2 ADP (R00125, EC 3.6.1.41). Catalysed by bis(5'-nucleosyl)-tetraphosphatase (symmetrical): U769_03020.
AMP <=> Adenine. AMP + H2O <=> Adenine + D-Ribose 5-phosphate (R00182, EC 3.2.2.4). Catalysed by AMP nucleosidase: U769_04985; pyrimidine/purine-5'-nucleotide nucleosidase: U769_04270.
Adenosine <=> Adenine. Adenosine + Orthophosphate <=> Adenine + alpha-D-Ribose 1-phosphate (R01561, EC 2.4.2.1). Catalysed by purine-nucleoside/S-methyl-5'-thioadenosine phosphorylase / adenosine deaminase: U769_18415, U769_24895; purine/pyrimidine-nucleoside phosphorylase: U769_17875.
AMP <=> Adenine. AMP + Diphosphate <=> Adenine + 5-Phospho-alpha-D-ribose 1-diphosphate (R00190, EC 2.4.2.7). Catalysed by adenine phosphoribosyltransferase: U769_18045.
ATP <=> AMP. ATP + H2O <=> AMP + Diphosphate (R00087, EC 3.6.1.9). Catalysed by nucleoside triphosphate diphosphatase: U769_21115.
ATP <=> 3',5'-Cyclic AMP. ATP <=> 3',5'-Cyclic AMP + Diphosphate (R00089, EC 4.6.1.1). Catalysed by adenylate cyclase: U769_08825; adenylate cyclase, class 1: U769_29015.
3',5'-Cyclic AMP <=> AMP. 3',5'-Cyclic AMP + H2O <=> AMP (R00191, EC 3.1.4.53). Catalysed by 3',5'-cyclic-AMP phosphodiesterase: U769_27220.
dATP <=> dADP. dATP + Pyruvate <=> dADP + Phosphoenolpyruvate (R01138, EC 2.7.1.40). Catalysed by pyruvate kinase: U769_18270, U769_23320.
dADP <=> dAMP. ATP + dAMP <=> ADP + dADP (R01547, EC 2.7.4.3). Catalysed by adenylate kinase: U769_06460.
dAMP <=> Deoxyadenosine. dAMP + H2O <=> Deoxyadenosine + Orthophosphate (R02088, EC 3.1.3.5). Catalysed by 5'/3'-nucleotidase: U769_06765.
ATP <=> dATP. ATP + Formate <=> dATP + CO2 + H2O (R11634, EC 1.1.98.6). Catalysed by ribonucleoside-triphosphate reductase (formate): U769_16045.
Dimethyl sulfone <=> Methanesulfonic acid. Dimethyl sulfone + 2 Reduced FMN + 2 Oxygen <=> Methanesulfonic acid + Formaldehyde + 2 FMN + 2 H2O (R10203, EC 1.14.14.35). Catalysed by dimethylsulfone monooxygenase: U769_05070.
Methanesulfonic acid <=> Sulfite. Methanesulfonic acid + Reduced FMN + Oxygen <=> FMN + Sulfite + H2O + Formaldehyde (R10206, EC 1.14.14.34, 1.14.14.5). Catalysed by FMN reductase: U769_07560, U769_13450; alkanesulfonate monooxygenase: U769_07570, U769_12175, U769_12185, U769_13455.
L-Methionine <=> L-Methionine S-oxide. L-Methionine + Thioredoxin disulfide + H2O <=> L-Methionine S-oxide + Thioredoxin (R02025, EC 1.8.4.14). Catalysed by L-methionine (R)-S-oxide reductase: U769_10845.
Cob(I)yrinate a,c diamide <=> Adenosyl cobyrinate a,c diamide. Cob(I)yrinate a,c diamide + ATP <=> Adenosyl cobyrinate a,c diamide + Triphosphate (R05220, EC 2.5.1.17). Catalysed by cob(I)alamin adenosyltransferase: U769_23680; cob(I)alamin adenosyltransferase: U769_19395.
1-(5'-Phosphoribosyl)-5-amino-4-imidazolecarboxamide <=> 5-Amino-4-imidazolecarboxyamide. 1-(5'-Phosphoribosyl)-5-amino-4-imidazolecarboxamide + Diphosphate <=> 5-Amino-4-imidazolecarboxyamide + 5-Phospho-alpha-D-ribose 1-diphosphate (R04378, EC 2.4.2.7). Catalysed by adenine phosphoribosyltransferase: U769_18045.
Hypoxanthine <=> Adenine. Adenine + H2O <=> Hypoxanthine + Ammonia (R01244, EC 3.5.4.2). Catalysed by adenine deaminase: U769_00770.
IMP <=> Hypoxanthine. IMP + Diphosphate <=> Hypoxanthine + 5-Phospho-alpha-D-ribose 1-diphosphate (R01132, EC 2.4.2.8). Catalysed by hypoxanthine phosphoribosyltransferase: U769_25435.
Dimethylallyl diphosphate <=> tRNA containing 6-isopentenyladenosine. Dimethylallyl diphosphate + tRNA adenine <=> Diphosphate + tRNA containing 6-isopentenyladenosine (R01122, EC 2.5.1.75). Catalysed by tRNA dimethylallyltransferase: miaA (U769_27100).
3-Methyl-2-oxobutanoic acid <=> L-Valine. L-Valine + Pyruvate <=> 3-Methyl-2-oxobutanoic acid + L-Alanine (R01215, EC 2.6.1.66). Catalysed by alanine-synthesizing transaminase: U769_10815.
3-Methyl-2-oxobutanoic acid <=> L-Valine. L-Valine + H2O + NAD+ <=> 3-Methyl-2-oxobutanoic acid + Ammonia + NADH + H+ (R01434, EC 1.4.1.9). Catalysed by leucine dehydrogenase: U769_07700.
3-Methyl-2-oxobutanoic acid <=> [Dihydrolipoyllysine-residue (2-methylpropanoyl)transferase] S-(2-methylpropanoyl)dihydrolipoyllysine. 3-Methyl-2-oxobutanoic acid + Enzyme N6-(lipoyl)lysine <=> [Dihydrolipoyllysine-residue (2-methylpropanoyl)transferase] S-(2-methylpropanoyl)dihydrolipoyllysine + CO2 (R01701, EC 1.2.4.4). Catalysed by 2-oxoisovalerate dehydrogenase E1 component subunit alpha: U769_07705, U769_13970; 2-oxoisovalerate dehydrogenase E1 component subunit beta: U769_07710, U769_13965.
2-Oxobutanoate <=> 2-(alpha-Hydroxypropyl)thiamine diphosphate. 2-Oxobutanoate + Thiamin diphosphate <=> 2-(alpha-Hydroxypropyl)thiamine diphosphate + CO2 (R10996, EC 1.2.4.4). Catalysed by 2-oxoisovalerate dehydrogenase E1 component subunit alpha: U769_07705, U769_13970; 2-oxoisovalerate dehydrogenase E1 component subunit beta: U769_07710, U769_13965.
2-(alpha-Hydroxypropyl)thiamine diphosphate <=> Enzyme N6-(S-propyldihydrolipoyl)lysine. 2-(alpha-Hydroxypropyl)thiamine diphosphate + Enzyme N6-(lipoyl)lysine <=> Enzyme N6-(S-propyldihydrolipoyl)lysine + Thiamin diphosphate (R10997, EC 1.2.4.4). Catalysed by 2-oxoisovalerate dehydrogenase E1 component subunit alpha: U769_07705, U769_13970; 2-oxoisovalerate dehydrogenase E1 component subunit beta: U769_07710, U769_13965.
(S)-3-Methyl-2-oxopentanoic acid <=> L-Isoleucine. L-Isoleucine + NAD+ + H2O <=> (S)-3-Methyl-2-oxopentanoic acid + Ammonia + NADH + H+ (R02196, EC 1.4.1.9). Catalysed by leucine dehydrogenase: U769_07700.
(S)-3-Methyl-2-oxopentanoic acid <=> [Dihydrolipoyllysine-residue (2-methylpropanoyl)transferase] S-(2-methylbutanoyl)dihydrolipoyllysine. (S)-3-Methyl-2-oxopentanoic acid + Enzyme N6-(lipoyl)lysine <=> [Dihydrolipoyllysine-residue (2-methylpropanoyl)transferase] S-(2-methylbutanoyl)dihydrolipoyllysine + CO2 (R04225, EC 1.2.4.4). Catalysed by 2-oxoisovalerate dehydrogenase E1 component subunit alpha: U769_07705, U769_13970; 2-oxoisovalerate dehydrogenase E1 component subunit beta: U769_07710, U769_13965.
(S)-2-Methylbutanoyl-CoA <=> [Dihydrolipoyllysine-residue (2-methylpropanoyl)transferase] S-(2-methylbutanoyl)dihydrolipoyllysine. (S)-2-Methylbutanoyl-CoA + Enzyme N6-(dihydrolipoyl)lysine <=> CoA + [Dihydrolipoyllysine-residue (2-methylpropanoyl)transferase] S-(2-methylbutanoyl)dihydrolipoyllysine (R03174, EC 2.3.1.168). Catalysed by 2-oxoisovalerate dehydrogenase E2 component (dihydrolipoyl transacylase): U769_07715, U769_13960.
D-Fructose <=> D-Fructose 6-phosphate. ATP + D-Fructose <=> ADP + D-Fructose 6-phosphate (R00760, EC 2.7.1.4). Catalysed by fructokinase: U769_13515.
D-Fructose 1-phosphate <=> Glycerone phosphate. D-Fructose 1-phosphate <=> Glycerone phosphate + D-Glyceraldehyde (R02568, EC 4.1.2.13). Catalysed by fructose-bisphosphate aldolase, class II: U769_02835.
D-Fructose 1-phosphate <=> D-Fructose 1,6-bisphosphate. ATP + D-Fructose 1-phosphate <=> ADP + D-Fructose 1,6-bisphosphate (R13203, EC 2.7.1.56). Catalysed by 1-phosphofructokinase: U769_07090.
D-Fructose <=> D-Fructose 1-phosphate. Protein N(pi)-phospho-L-histidine + D-Fructose <=> Protein histidine + D-Fructose 1-phosphate (R03232, EC 2.7.1.202). Catalysed by fructose PTS system EIIBC or EIIC component: U769_07095.
beta-D-Glucose <=> beta-D-Glucose 6-phosphate. ATP + beta-D-Glucose <=> ADP + beta-D-Glucose 6-phosphate (R01600, EC 2.7.1.2). Catalysed by glucokinase: U769_08950.
CTP <=> CMP. CTP + H2O <=> CMP + Diphosphate (R00515, EC 3.6.1.9, 3.6.1.-). Catalysed by nucleoside triphosphate diphosphatase: U769_21115; nucleoside triphosphate pyrophosphatase: U769_24080.
CMP <=> Cytosine. CMP + H2O <=> Cytosine + D-Ribose 5-phosphate (R00510, EC 3.2.2.10). Catalysed by pyrimidine/purine-5'-nucleotide nucleosidase: U769_04270.
CMP <=> Cytidine. CMP + H2O <=> Cytidine + Orthophosphate (R00511, EC 3.1.3.5). Catalysed by 5'/3'-nucleotidase: U769_06765.
Uracil <=> Cytosine. Cytosine + H2O <=> Uracil + Ammonia (R00974, EC 3.5.4.1). Catalysed by cytosine/creatinine deaminase: U769_02250.
Cytidine <=> Cytosine. Cytidine + Orthophosphate <=> Cytosine + alpha-D-Ribose 1-phosphate (R02296, EC 2.4.2.2). Catalysed by purine/pyrimidine-nucleoside phosphorylase: U769_17875.
CDP <=> CMP. ATP + CMP <=> ADP + CDP (R00512, EC 2.7.4.25). Catalysed by CMP/dCMP kinase: U769_09100.
dCTP <=> dUTP. dCTP + H2O <=> dUTP + Ammonia (R02325, EC 3.5.4.13). Catalysed by dCTP deaminase: U769_07390.
dUDP <=> dUMP. ATP + dUMP <=> ADP + dUDP (R02098, EC 2.7.4.9). Catalysed by dTMP kinase: tmk.
dUTP <=> UTP. UTP + Formate <=> dUTP + CO2 + H2O (R11635, EC 1.1.98.6). Catalysed by ribonucleoside-triphosphate reductase (formate): U769_16045.
CTP <=> dCTP. CTP + Formate <=> dCTP + CO2 + H2O (R11636, EC 1.1.98.6). Catalysed by ribonucleoside-triphosphate reductase (formate): U769_16045.
D-Serine <=> Pyruvate. D-Serine <=> Pyruvate + Ammonia (R00221, EC 4.3.1.18). Catalysed by D-serine dehydratase: U769_08060.
L-Serine <=> Dehydroalanine. L-Serine <=> Dehydroalanine + H2O (R00590, EC 4.3.1.17). Catalysed by L-serine dehydratase: U769_13010, U769_29575.
L-Serine <=> L-Cysteine. L-Serine + Hydrogen sulfide <=> L-Cysteine + H2O (R00891, EC 4.2.1.22). Catalysed by cystathionine beta-synthase: U769_02060.
L-Serine <=> 5,10-Methylenetetrahydromethanopterin. L-Serine + 5,6,7,8-Tetrahydromethanopterin <=> 5,10-Methylenetetrahydromethanopterin + Glycine + H2O (R09099, EC 2.1.2.1). Catalysed by glycine hydroxymethyltransferase: glyA.
D-Glycerate <=> 2-Hydroxy-3-oxopropanoate. D-Glycerate + NAD+ <=> 2-Hydroxy-3-oxopropanoate + NADH + H+ (R01745, EC 1.1.1.60). Catalysed by 2-hydroxy-3-oxopropionate reductase: U769_18260.
D-Glycerate <=> 2-Hydroxy-3-oxopropanoate. D-Glycerate + NADP+ <=> 2-Hydroxy-3-oxopropanoate + NADPH + H+ (R01747, EC 1.1.1.60). Catalysed by 2-hydroxy-3-oxopropionate reductase: U769_18260.
Chitin <=> N-Acetyl-D-glucosamine. Chitin + H2O <=> N-Acetyl-D-glucosamine + Chitin (R01206, EC 3.2.1.14). Catalysed by chitinase: U769_13715.
N-Acetyl-D-glucosamine <=> N-Acetyl-alpha-D-glucosamine 1-phosphate. N-Acetyl-D-glucosamine + ATP <=> N-Acetyl-alpha-D-glucosamine 1-phosphate + ADP (R08968, EC 2.7.1.162, 2.7.1.-). Catalysed by N-acetylmuramate 1-kinase: U769_03050.
Chitin <=> Chitobiose. Chitin + H2O <=> Chitobiose + Chitin (R02334, EC 3.2.1.14). Catalysed by chitinase: U769_13715.
Chitobiose <=> N-Acetyl-D-glucosamine. Chitobiose + H2O <=> 2 N-Acetyl-D-glucosamine (R00022, EC 3.2.1.52). Catalysed by beta-N-acetylhexosaminidase: U769_09905.
Uroporphyrinogen I <=> Coproporphyrinogen I. Uroporphyrinogen I <=> Coproporphyrinogen I + 4 CO2 (R04972, EC 4.1.1.37). Catalysed by uroporphyrinogen decarboxylase: hemE.
Protoporphyrin <=> Magnesium protoporphyrin. ATP + Protoporphyrin + Magnesium cation + H2O <=> ADP + Orthophosphate + Magnesium protoporphyrin + 2 H+ (R03877, EC 6.6.1.1). Catalysed by magnesium chelatase subunit I: U769_10230.
Heme <=> Heme O. Heme + H2O + trans,trans-Farnesyl diphosphate <=> Heme O + Diphosphate (R07411, EC 2.5.1.141). Catalysed by heme o synthase: U769_00595, U769_19145.
Heme O <=> Heme A. Heme O + H2O + 2 Acceptor <=> Heme A + 2 Reduced acceptor (R07412, EC 1.17.99.9). Catalysed by heme a synthase: U769_00590.
Hydroxyproline <=> L-1-Pyrroline-3-hydroxy-5-carboxylate. Hydroxyproline + NAD+ <=> L-1-Pyrroline-3-hydroxy-5-carboxylate + NADH + H+ (R03291, EC 1.5.1.2). Catalysed by pyrroline-5-carboxylate reductase: U769_02030.
Hydroxyproline <=> L-1-Pyrroline-3-hydroxy-5-carboxylate. Hydroxyproline + NADP+ <=> L-1-Pyrroline-3-hydroxy-5-carboxylate + NADPH + H+ (R03293, EC 1.5.1.2). Catalysed by pyrroline-5-carboxylate reductase: U769_02030.
alpha-D-Ribose 1-phosphate <=> D-Ribose 5-phosphate (R01057, EC 5.4.2.2). Catalysed by phosphomannomutase / phosphoglucomutase: U769_29265.
UMP <=> UTP. UTP + H2O <=> UMP + Diphosphate (R00662, EC 3.6.1.9, 3.6.1.-). Catalysed by nucleoside triphosphate diphosphatase: U769_21115; nucleoside triphosphate pyrophosphatase: U769_24080; UTP pyrophosphatase: U769_02860.
UMP <=> Uridine. UMP + H2O <=> Uridine + Orthophosphate (R00963, EC 3.1.3.5). Catalysed by 5'/3'-nucleotidase: U769_06765.
UMP <=> Uracil. UMP + Diphosphate <=> Uracil + 5-Phospho-alpha-D-ribose 1-diphosphate (R00966, EC 2.4.2.9). Catalysed by uracil phosphoribosyltransferase: upp (U769_25440); pyrimidine operon attenuation protein / uracil phosphoribosyltransferase: U769_02080.
UMP <=> Uracil. UMP + H2O <=> Uracil + D-Ribose 5-phosphate (R12955, EC 3.2.2.10). Catalysed by pyrimidine/purine-5'-nucleotide nucleosidase: U769_04270.
Riboflavin <=> FMN. FMN + H2O <=> Riboflavin + Orthophosphate (R00548, EC 3.1.3.102, 3.1.3.2). Catalysed by acid phosphatase (class A): U769_00965; FMN hydrolase / 5-amino-6-(5-phospho-D-ribitylamino)uracil phosphatase: U769_29065.
Thiamin diphosphate <=> Thiamin monophosphate. Thiamin diphosphate + H2O <=> Thiamin monophosphate + Orthophosphate (R00615, EC 3.6.1.-). Catalysed by ribosome biogenesis GTPase / thiamine phosphate phosphatase: U769_27135.
Thiamin diphosphate <=> Thiamin triphosphate. Thiamin diphosphate + ADP <=> Thiamin triphosphate + AMP (R11319, EC 2.7.4.3). Catalysed by adenylate kinase: U769_06460.
1-Phosphatidyl-D-myo-inositol <=> Inositol 1-phosphate. 1-Phosphatidyl-D-myo-inositol + H2O <=> Inositol 1-phosphate + 1,2-Diacyl-sn-glycerol (R03332, EC 3.1.4.3). Catalysed by phospholipase C: U769_08250, U769_21595.
Inositol 1-phosphate <=> myo-Inositol. Inositol 1-phosphate + H2O <=> myo-Inositol + Orthophosphate (R01185, EC 3.1.3.25). Catalysed by myo-inositol-1(or 4)-monophosphatase: U769_05780.
Triacylated phosphatidyl-myo-inositol dimannoside <=> Triacylated phosphatidyl-myo-inositol trimannoside. GDP-D-mannose + Triacylated phosphatidyl-myo-inositol dimannoside <=> GDP + Triacylated phosphatidyl-myo-inositol trimannoside (R11994, EC 2.4.1.-). Catalysed by alpha-1,6-mannosyltransferase: U769_23225.
Menaquinone <=> Menaquinol. Menaquinone + H+ + NADH <=> Menaquinol + NAD+ (R02964, EC 1.6.5.2). Catalysed by NAD(P)H dehydrogenase (quinone): U769_19635, U769_21550, U769_27250; NAD(P)H dehydrogenase (quinone): U769_08790, U769_21040.
4-Hydroxybenzoate <=> 3,4-Dihydroxybenzoate. 4-Hydroxybenzoate + Oxygen + NADPH + H+ <=> 3,4-Dihydroxybenzoate + NADP+ + H2O (R01298, EC 1.14.13.2). Catalysed by p-hydroxybenzoate 3-monooxygenase: U769_01240.
2-Polyprenyl-6-methoxyphenol <=> 2-Polyprenyl-6-methoxy-1,4-benzoquinone. 2-Polyprenyl-6-methoxyphenol + Oxygen <=> 2-Polyprenyl-6-methoxy-1,4-benzoquinone + H2O (R08773, EC 1.14.13.-). Catalysed by 2-octaprenyl-6-methoxyphenol hydroxylase: U769_28760.
2-Polyprenyl-6-methoxy-1,4-benzoquinone <=> 2-Polyprenyl-3-methyl-6-methoxy-1,4-benzoquinone. 2-Polyprenyl-6-methoxy-1,4-benzoquinone + S-Adenosyl-L-methionine <=> 2-Polyprenyl-3-methyl-6-methoxy-1,4-benzoquinone + S-Adenosyl-L-homocysteine (R08774). Catalysed by demethylmenaquinone methyltransferase / 2-methoxy-6-polyprenyl-1,4-benzoquinol methylase: ubiE.
2-Polyprenyl-3-methyl-6-methoxy-1,4-benzoquinone <=> 2-Polyprenyl-3-methyl-5-hydroxy-6-methoxy-1,4-benzoquinone. 2-Polyprenyl-3-methyl-6-methoxy-1,4-benzoquinone + Reduced acceptor + Oxygen <=> 2-Polyprenyl-3-methyl-5-hydroxy-6-methoxy-1,4-benzoquinone + Acceptor + H2O (R08775, EC 1.14.13.-). Catalysed by 3-demethoxyubiquinol 3-hydroxylase: U769_03335.
Links Ubiquinol and Ubiquinone. 2 Ubiquinol + Oxygen + 4 H+ <=> 2 Ubiquinone + 2 H2O + 4 H+ (R11325, EC 7.1.1.7). Catalysed by cytochrome bd ubiquinol oxidase subunit I: U769_05190, ubiquinol; cytochrome bd ubiquinol oxidase subunit II: U769_05195.
Links Ubiquinol and Ubiquinone. 2 Ubiquinol + Oxygen + 8 H+ <=> 2 Ubiquinone + 2 H2O + 8 H+ (R11335, EC 7.1.1.3). Catalysed by cytochrome o ubiquinol oxidase subunit II: U769_19165; cytochrome o ubiquinol oxidase subunit I: U769_19160.
meso-2,6-Diaminoheptanedioate <=> UDP-N-acetylmuramoyl-L-alanyl-gamma-D-glutamyl-meso-2,6-diaminopimelate. ATP + UDP-N-acetylmuramoyl-L-alanyl-D-glutamate + meso-2,6-Diaminoheptanedioate <=> ADP + Orthophosphate + UDP-N-acetylmuramoyl-L-alanyl-gamma-D-glutamyl-meso-2,6-diaminopimelate (R02788, EC 6.3.2.13). Catalysed by UDP-N-acetylmuramoyl-L-alanyl-D-glutamate--2,6-diaminopimelate ligase: U769_23770.
UDP-N-acetylmuramoyl-L-alanyl-gamma-D-glutamyl-meso-2,6-diaminopimelate <=> UDP-N-acetylmuramoyl-L-alanyl-D-glutamyl-6-carboxy-L-lysyl-D-alanyl-D-alanine. ATP + UDP-N-acetylmuramoyl-L-alanyl-gamma-D-glutamyl-meso-2,6-diaminopimelate + D-Alanyl-D-alanine <=> ADP + Orthophosphate + UDP-N-acetylmuramoyl-L-alanyl-D-glutamyl-6-carboxy-L-lysyl-D-alanyl-D-alanine (R04617, EC 6.3.2.10). Catalysed by UDP-N-acetylmuramoyl-tripeptide--D-alanyl-D-alanine ligase: U769_23765.
UDP-N-acetylmuramoyl-L-alanyl-D-glutamyl-6-carboxy-L-lysyl-D-alanyl-D-alanine <=> Undecaprenyl-diphospho-N-acetylmuramoyl-L-alanyl-D-glutamyl-meso-2,6-diaminopimeloyl-D-alanyl-D-alanine. UDP-N-acetylmuramoyl-L-alanyl-D-glutamyl-6-carboxy-L-lysyl-D-alanyl-D-alanine + di-trans,poly-cis-Undecaprenyl phosphate <=> UMP + Undecaprenyl-diphospho-N-acetylmuramoyl-L-alanyl-D-glutamyl-meso-2,6-diaminopimeloyl-D-alanyl-D-alanine (R05630, EC 2.7.8.13). Catalysed by phospho-N-acetylmuramoyl-pentapeptide-transferase: mraY (U769_23760).
Undecaprenyl-diphospho-N-acetylmuramoyl-L-alanyl-D-glutamyl-meso-2,6-diaminopimeloyl-D-alanyl-D-alanine <=> Undecaprenyl-diphospho-N-acetylmuramoyl-(N-acetylglucosamine)-L-alanyl-D-glutamyl-meso-2,6-diaminopimeloyl-D-alanyl-D-alanine. Undecaprenyl-diphospho-N-acetylmuramoyl-L-alanyl-D-glutamyl-meso-2,6-diaminopimeloyl-D-alanyl-D-alanine + UDP-N-acetyl-alpha-D-glucosamine <=> Undecaprenyl-diphospho-N-acetylmuramoyl-(N-acetylglucosamine)-L-alanyl-D-glutamyl-meso-2,6-diaminopimeloyl-D-alanyl-D-alanine + UDP (R05032, EC 2.4.1.227). Catalysed by UDP-N-acetylglucosamine--N-acetylmuramyl-(pentapeptide) pyrophosphoryl-undecaprenol N-acetylglucosamine transferase: U769_23745.
UDP-glucose <=> D-Glucose 1-phosphate. UDP-glucose + H2O <=> UMP + D-Glucose 1-phosphate (R00287, EC 3.6.1.9). Catalysed by nucleoside triphosphate diphosphatase: U769_21115.
alpha,alpha-Trehalose <=> D-Glucose. alpha,alpha-Trehalose + H2O <=> 2 D-Glucose (R00010, EC 3.2.1.28). Catalysed by alpha,alpha-trehalase: treF (U769_13155).
Cellobiose <=> D-Glucose. Cellobiose + H2O <=> 2 D-Glucose (R00306, EC 3.2.1.21). Catalysed by beta-glucosidase: U769_17095.
Cellodextrin <=> Cellobiose. Cellodextrin + (n-2) H2O <=> (n-2) D-Glucose + Cellobiose (R02887, EC 3.2.1.21). Catalysed by beta-glucosidase: U769_17095.
beta-D-Glucoside <=> D-Glucose. beta-D-Glucoside + H2O <=> D-Glucose + ROH (R03527, EC 3.2.1.21). Catalysed by beta-glucosidase: U769_17095.
D-Glucuronolactone <=> D-Glucarate. D-Glucuronolactone + NAD+ + 2 H2O <=> D-Glucarate + NADH + H+ (R02957, EC 1.2.1.3). Catalysed by aldehyde dehydrogenase (NAD+): U769_26860.
L-Lyxonate <=> 2-Dehydro-3-deoxy-L-arabinonate. L-Lyxonate <=> 2-Dehydro-3-deoxy-L-arabinonate + H2O (R12761, EC 4.2.1.176). Catalysed by L-lyxonate dehydratase: U769_14255.
O-Succinyl-L-homoserine <=> L-Homocysteine. O-Succinyl-L-homoserine + Hydrogen sulfide <=> L-Homocysteine + Succinate (R01288, EC 2.5.1.-). Catalysed by O-succinylhomoserine sulfhydrylase: U769_09365.
Toluate <=> cis-1,2-Dihydroxy-4-methylcyclohexa-3,5-diene-1-carboxylate. Toluate + Oxygen + NADPH + H+ <=> cis-1,2-Dihydroxy-4-methylcyclohexa-3,5-diene-1-carboxylate + NADP+ (R05291, EC 1.14.12.-). Catalysed by benzoate/toluate 1,2-dioxygenase subunit alpha: U769_12635; benzoate/toluate 1,2-dioxygenase subunit beta: U769_12640; benzoate/toluate 1,2-dioxygenase reductase component: U769_12645.
cis-1,2-Dihydroxy-4-methylcyclohexa-3,5-diene-1-carboxylate <=> 4-Methylcatechol. cis-1,2-Dihydroxy-4-methylcyclohexa-3,5-diene-1-carboxylate + NADP+ <=> 4-Methylcatechol + CO2 + NADPH + H+ (R05293, EC 1.3.1.67). Catalysed by dihydroxycyclohexadiene carboxylate dehydrogenase: benD.
Indole-3-acetaldehyde <=> Indole-3-acetate. Indole-3-acetaldehyde + NAD+ + H2O <=> Indole-3-acetate + NADH + H+ (R02678, EC 1.2.1.3). Catalysed by aldehyde dehydrogenase (NAD+): U769_26860.
(Indol-3-yl)acetamide <=> Indole-3-acetate. (Indol-3-yl)acetamide + H2O <=> Indole-3-acetate + Ammonia (R03096, EC 3.5.1.4). Catalysed by amidase: U769_04035, amiE, U769_22865, U769_23385.
4-Hydroxybenzoyl-CoA <=> 4-Hydroxybenzoate. 4-Hydroxybenzoyl-CoA + H2O <=> 4-Hydroxybenzoate + CoA (R01301, EC 3.1.2.23). Catalysed by 4-hydroxybenzoyl-CoA thioesterase: U769_20940.
3,4-Dihydroxyphenylacetaldehyde <=> 3,4-Dihydroxyphenylacetate. 3,4-Dihydroxyphenylacetaldehyde + NAD+ + H2O <=> 3,4-Dihydroxyphenylacetate + NADH + H+ (R03300, EC 1.2.1.39). Catalysed by phenylacetaldehyde dehydrogenase: U769_04475.
L-Formylkynurenine <=> Formylanthranilate. L-Formylkynurenine + H2O <=> Formylanthranilate + L-Alanine (R03936, EC 3.7.1.3). Catalysed by kynureninase: U769_14880.
Formylanthranilate <=> Anthranilate. Formylanthranilate + H2O <=> Formate + Anthranilate (R00988, EC 3.5.1.9). Catalysed by arylformamidase: U769_14875.
Anthranilate <=> L-Kynurenine. L-Kynurenine + H2O <=> Anthranilate + L-Alanine (R00987, EC 3.7.1.3). Catalysed by kynureninase: U769_14880.
3-Hydroxyanthranilate <=> Cinnavalininate. 2 3-Hydroxyanthranilate + 4 Oxygen <=> Cinnavalininate + 2 Superoxide + 2 Hydrogen peroxide + 2 H+ (R02670, EC 1.11.1.6). Catalysed by catalase: U769_03670, katE (U769_14555), U769_25260.
Nicotinate D-ribonucleotide <=> Nicotinate. Nicotinate D-ribonucleotide + Diphosphate + ADP + Orthophosphate <=> Nicotinate + 5-Phospho-alpha-D-ribose 1-diphosphate + ATP + H2O + H+ (R01724, EC 6.3.4.21). Catalysed by nicotinate phosphoribosyltransferase: U769_23560, U769_26960.
Nicotinate <=> Nicotinamide. Nicotinamide + H2O <=> Nicotinate + Ammonia (R01268, EC 3.5.1.19). Catalysed by nicotinamidase/pyrazinamidase: U769_26955.
